# Degradation of aromatic compounds - Serratia ureilytica
KEGG pathway suri01220
Organism: Serratia ureilytica (Prokaryotes > Bacteria > Enterobacteria > Serratia)
The steps and any description are KEGG's general ones. This genome's genes are matched to them by orthology.
Class: Pathway map

[Homoprotocatechuate degradation, homoprotocatechuate => 2-oxohept-3-enedioate (module M00533, partly present)]
Step 1: 3,4-Dihydroxyphenylacetate => 2-Hydroxy-5-carboxymethylmuconate semialdehyde. Reaction R03303. No gene is listed for this step.
Step 2: 2-Hydroxy-5-carboxymethylmuconate semialdehyde => 5-Carboxymethyl-2-hydroxymuconate. 2-Hydroxy-5-carboxymethylmuconate semialdehyde + NAD+ + H2O <=> 5-Carboxymethyl-2-hydroxymuconate + NADH + H+ (R04418, EC 1.2.1.60). Catalysed by 5-carboxymethyl-2-hydroxymuconic-semialdehyde dehydrogenase: hpaE (J0X03_21070).
Step 3: 5-Carboxymethyl-2-hydroxymuconate <=> 5-Carboxy-2-oxohept-3-enedioate (R04379, EC 5.3.3.10). Catalysed by 5-carboxymethyl-2-hydroxymuconate isomerase: J0X03_21060.
Step 4: 5-Carboxy-2-oxohept-3-enedioate => 2-Hydroxyhepta-2,4-dienedioate. 5-Carboxy-2-oxohept-3-enedioate <=> 2-Hydroxyhepta-2,4-dienedioate + CO2 (R04380, EC 4.1.1.68). Catalysed by 5-oxopent-3-ene-1,2,5-tricarboxylate decarboxylase / 2-hydroxyhepta-2,4-diene-1,7-dioate isomerase: J0X03_21075, J0X03_21080.
Step 5: 2-Hydroxyhepta-2,4-dienedioate => 2-Oxohept-3-enedioate. 2-Oxohept-3-enedioate <=> 2-Hydroxyhepta-2,4-dienedioate (R04134, EC 5.3.3.-). Catalysed by 5-oxopent-3-ene-1,2,5-tricarboxylate decarboxylase / 2-hydroxyhepta-2,4-diene-1,7-dioate isomerase: J0X03_21075, J0X03_21080.

[Further reactions]
2-Hydroxymuconate <=> gamma-Oxalocrotonate (R03966, EC 5.3.2.6). Catalysed by 4-oxalocrotonate tautomerase: J0X03_16120.
Acetaldehyde => Acetyl-CoA. Acetaldehyde + CoA + NAD+ <=> Acetyl-CoA + NADH + H+ (R00228, EC 1.2.1.10). Catalysed by acetaldehyde dehydrogenase / alcohol dehydrogenase: adhE (J0X03_10380).
2-Hydroxy-5-methyl-cis,cis-muconate <=> 2-Oxo-5-methyl-cis-muconate (R05389, EC 5.3.2.6). Catalysed by 4-oxalocrotonate tautomerase: J0X03_16120.
trans-Cinnamate => cis-3-(3-Carboxyethenyl)-3,5-cyclohexadiene-1,2-diol. trans-Cinnamate + Oxygen + NADH + H+ <=> cis-3-(3-Carboxyethenyl)-3,5-cyclohexadiene-1,2-diol + NAD+ (R06783, EC 1.14.12.19). Catalysed by 3-phenylpropionate/trans-cinnamate dioxygenase ferredoxin reductase component: J0X03_03545.
2-Oxo-2,3-dihydrofuran-5-acetate => 3-Oxoadipate. 2-Oxo-2,3-dihydrofuran-5-acetate + H2O <=> 3-Oxoadipate (R02991, EC 3.1.1.24). Catalysed by 3-oxoadipate enol-lactonase / 4-carboxymuconolactone decarboxylase: pcaD (J0X03_08140).
3,4-Dihydroxybenzoate => 3-Carboxy-cis,cis-muconate. 3,4-Dihydroxybenzoate + Oxygen <=> 3-Carboxy-cis,cis-muconate (R01631, EC 1.13.11.3). Catalysed by protocatechuate 3,4-dioxygenase, alpha subunit: pcaG (J0X03_08130); protocatechuate 3,4-dioxygenase, beta subunit: pcaH (J0X03_08125).
3-Carboxy-cis,cis-muconate => 2-Carboxy-2,5-dihydro-5-oxofuran-2-acetate. 2-Carboxy-2,5-dihydro-5-oxofuran-2-acetate <=> 3-Carboxy-cis,cis-muconate (R03307, EC 5.5.1.2). Catalysed by 3-carboxy-cis,cis-muconate cycloisomerase: J0X03_08145.
2-Carboxy-2,5-dihydro-5-oxofuran-2-acetate => 2-Oxo-2,3-dihydrofuran-5-acetate. 2-Carboxy-2,5-dihydro-5-oxofuran-2-acetate <=> 2-Oxo-2,3-dihydrofuran-5-acetate + CO2 (R03470, EC 4.1.1.44). Catalysed by 4-carboxymuconolactone decarboxylase: J0X03_16530; 3-oxoadipate enol-lactonase / 4-carboxymuconolactone decarboxylase: pcaD.
4-Hydroxybenzoate => 3,4-Dihydroxybenzoate. 4-Hydroxybenzoate + Oxygen + NADPH + H+ <=> 3,4-Dihydroxybenzoate + NADP+ + H2O (R01298, EC 1.14.13.2). Catalysed by p-hydroxybenzoate 3-monooxygenase: J0X03_11445.
Phenol => 4-Hydroxybenzoate. 4-Hydroxybenzoate <=> Phenol + CO2 (R01238, EC 4.1.1.61). Catalysed by flavin prenyltransferase: J0X03_06830; vanillate/4-hydroxybenzoate decarboxylase subunit D: J0X03_21225.
4-Hydroxyphenylacetate => 3,4-Dihydroxyphenylacetate. 4-Hydroxyphenylacetate + Oxygen + NADH + H+ <=> 3,4-Dihydroxyphenylacetate + NAD+ + H2O (R02698, EC 1.14.14.9). Catalysed by 4-hydroxyphenylacetate 3-monooxygenase: hpaB (J0X03_21035); flavin reductase (NADH): hpaC (J0X03_21030).
Phenylpropanoate => cis-3-(Carboxy-ethyl)-3,5-cyclo-hexadiene-1,2-diol. Phenylpropanoate + Oxygen + NADH + H+ <=> cis-3-(Carboxy-ethyl)-3,5-cyclo-hexadiene-1,2-diol + NAD+ (R06782, EC 1.14.12.19). Catalysed by 3-phenylpropionate/trans-cinnamate dioxygenase ferredoxin reductase component: J0X03_03545.
1-Hydroxymethylnaphthalene => 1-Naphthaldehyde. 1-Hydroxymethylnaphthalene + NAD+ <=> 1-Naphthaldehyde + NADH + H+ (R06917, EC 1.1.1.1). Catalysed by S-(hydroxymethyl)glutathione dehydrogenase / alcohol dehydrogenase: J0X03_16065; acetaldehyde dehydrogenase / alcohol dehydrogenase: adhE; alcohol dehydrogenase, propanol-preferring: adhP (J0X03_12040).
(2-Naphthyl)methanol => 2-Naphthaldehyde. (2-Naphthyl)methanol + NAD+ <=> 2-Naphthaldehyde + NADH + H+ (R06927, EC 1.1.1.1). Catalysed by S-(hydroxymethyl)glutathione dehydrogenase / alcohol dehydrogenase: J0X03_16065; acetaldehyde dehydrogenase / alcohol dehydrogenase: adhE; alcohol dehydrogenase, propanol-preferring: adhP.
